# Cardiolipin Biosynthesis CL(12:0/13:0/a-13:0/17:0) (SMP0189667)

Organism: Homo sapiens
Category: Metabolite Pathway / Metabolic

## Description
Cardiolipin (CL) is an important component of the inner mitochondrial membrane where it constitutes about 20% of the total lipid composition. It is essential for the optimal function of numerous enzymes that are involved in mitochondrial energy metabolism (Wikipedia). Cardiolipin biosynthesis occurs mainly in the mitochondria, but there also exists an alternative synthesis route for CDP-diacylglycerol that takes place in the endoplasmic reticulum. This second route may supplement this pathway. All membrane-localized enzymes are coloured dark green in the image. First, dihydroxyacetone phosphate (or glycerone phosphate) from glycolysis is used by the cytosolic enzyme glycerol-3-phosphate dehydrogenase [NAD(+)] to synthesize sn-glycerol 3-phosphate. Second, the mitochondrial outer membrane enzyme glycerol-3-phosphate acyltransferase esterifies an acyl-group to the sn-1 position of sn-glycerol 3-phosphate to form 1-acyl-sn-glycerol 3-phosphate (lysophosphatidic acid or LPA). Third, the enzyme 1-acyl-sn-glycerol-3-phosphate acyltransferase converts LPA into phosphatidic acid (PA or 1,2-diacyl-sn-glycerol 3-phosphate) by esterifying an acyl-group to the sn-2 position of the glycerol backbone. PA is then transferred to the inner mitochondrial membrane to continue cardiolipin synthesis. Fourth, magnesium-dependent phosphatidate cytidylyltransferase catalyzes the conversion of PA into CDP-diacylglycerol. Fifth, CDP-diacylglycerol--glycerol-3-phosphate 3-phosphatidyltransferase synthesizes phosphatidylglycerophosphate (PGP). Sixth, phosphatidylglycerophosphatase and protein-tyrosine phosphatase dephosphorylates PGP to form phosphatidylglycerol (PG). Last, cardiolipin synthase catalyzes the synthesis of cardiolipin by transferring a phosphatidyl group from a second CDP-diacylglycerol to PG. It requires a divalent metal cation cofactor.

## Reactions among these elements
1. Dihydroxyacetone phosphate + NADH => Glycerol 3-phosphate + NAD; catalyst: Glycerol-3-phosphate dehydrogenase [NAD(+)], cytoplasmic (GPD1)
2. Lauroyl-CoA + Glycerol 3-phosphate => Coenzyme A + LysoPA(12:0/0:0); catalyst: Glycerol-3-phosphate acyltransferase (GPAM), glycerol-3-phosphate acyltransferase

## Proteins
Glycerol-3-phosphate dehydrogenase [NAD(+)], cytoplasmic (GPD1, P21695); 1-Acyl-sn-glycerol-3-phosphate acyltransferase epsilon (AGPAT5, Q9NUQ2); Phosphatidate cytidylyltransferase 2 (CDS2, O95674); CDP-diacylglycerol--glycerol-3-phosphate 3-phosphatidyltransferase, mitochondrial (PGS1, Q32NB8); Phosphatidylglycerophosphatase and protein-tyrosine phosphatase 1 (PTPMT1, Q8WUK0); Cardiolipin synthase (CRLS1, Q9UJA2); Glycerol-3-phosphate acyltransferase

## Genes in the diagram
GPAM

## Metabolites
Coenzyme A; Cytidine monophosphate; Cytidine triphosphate; Dihydroxyacetone phosphate; Glycerol 3-phosphate; Hydrogen Ion; Lauroyl-CoA; LysoPA(12:0/0:0); NAD; NADH; PG(16:0/16:0); Phosphate; Pyrophosphate; Tridecanoyl-CoA; Water

## References
PMID 16678169, PMID 21173190, PMID 22409430, PMID 18238778, PMID 24549054, PMID 7772607, PMID 14702039, PMID 17974005